Pathway: Nonribosomal peptide structures - Bacillus thuringiensis serovar kurstaki HD73
KEGG pathway btt01054
Organism: Bacillus thuringiensis serovar kurstaki HD73 (Prokaryotes > Bacteria > Bacilli > Bacillus)
Derived from the reference map by orthology, which does not show that the pathway is active here.
Class: Metabolism > Metabolism of terpenoids and polyketides

Genes:
  HD73_3369: Aspartate racemase [K01779; EC 5.1.1.13]
